Cysteine and methionine metabolism in an organism or community that the file does not name
Subsystem of MEint1363_SEED_model (joshamilton/Hamilton_acI_2017), a genome-scale metabolic model of an organism or community that the file does not name. It holds 5 reactions and 7 genes.
The model file names no subsystems; reactions are grouped by the subsystem or pathway that their identifiers have in BiGG, VMH, KEGG or MetaCyc, so a group may be only a fragment of its pathway.

- H2S + O-Acetyl-L-serine => H+ + L-Cysteine + Acetate in the cytosol_0. O3-Acetyl-L-serine acetate-lyase (adding hydrogen sulfide) (EC 2.5.1.47), encoded by MEint1363_CDS_1845 or MEint1363_CDS_1806.
- H2O + S-Adenosyl-homocysteine <=> Adenosine + Homocysteine in the cytosol_0. S-Adenosyl-L-homocysteine hydrolase (EC 3.3.1.1), encoded by MEint1363_CDS_946.
- 5-Methyltetrahydrofolate + Homocysteine <=> L-Methionine + Tetrahydrofolate in the cytosol_0. 5-Methyltetrahydrofolate:L-homocysteine S-methyltransferase (EC 2.1.1.14), encoded by MEint1363_CDS_1435 or MEint1363_CDS_1194.
- L-Methionine + ATP + H2O => Phosphate + S-Adenosyl-L-methionine + PPi in the cytosol_0. ATP:L-methione S-adenosyltransferase (EC 2.5.1.6), encoded by MEint1363_CDS_1749.
- trdox + L-Methionine + H2O <=> L-Methionine S-oxide + trdrd in the cytosol_0. L-methionine:oxidized-thioredoxin S-oxidoreductase (EC 1.8.4.13), encoded by MEint1363_CDS_935.

Genes: MEint1363_CDS_1845, MEint1363_CDS_1806, MEint1363_CDS_1435, MEint1363_CDS_1194, MEint1363_CDS_1749, MEint1363_CDS_946, MEint1363_CDS_935